gluconeogenesis II (Methanobacterium thermoautotrophicum) in Pseudomonas putida KT2440
Subsystem of RA9 (SystemsBioinformatics/pub-data), a genome-scale metabolic model of Pseudomonas putida KT2440. It holds 8 reactions and 11 genes.

- D-glyceraldehyde 3-phosphate ⇌ glycerone phosphate in the system. triosephosphate isomerase;triose-phosphate isomerase;D-glyceraldehyde-3-phosphate aldose-ketose-isomerase;triose phosphate isomerase (EC 5.3.1.1), encoded by PP_4715.
- hydrogencarbonate + H+ ⇌ CO2 + H2O in the system. carbonate dehydratase;beta-carbonic anhydrase (EC 4.2.1.1), encoded by PP_0100. PMID 2433278.
- 2-phospho-D-glycerate ⇌ 3-phospho-D-glycerate in the system. 2,3-bisphosphoglycerate-independent phosphoglycerate mutase;cofactor-independent phosphoglycerate mutase;2,3-bisphosphoglycerate-dependent phosphoglycerate mutase (EC 5.4.2.12), encoded by PP_5056.
- D-glucose-6-phosphate ⇌ beta-D-fructofuranose 6-phosphate in the system. phosphoglucose isomerase;glucose-6-phosphate isomerase;Glucose-6-phosphate isomerase;glucose 6-phosphate isomerase;phosphohexose isomerase (EC 5.3.1.9), encoded by PP_1808 or PP_4701.
- 2-phospho-D-glycerate ⇌ phosphoenolpyruvate + H2O in the system. enolase;phosphoglycerate enolase;phosphopyruvate hydratase (EC 4.2.1.11), encoded by PP_1612.
- hydrogencarbonate + phosphoenolpyruvate → oxaloacetate + phosphate in the system. phosphoenolpyruvate carboxylase (EC 4.1.1.31), encoded by PP_1505.
- ADP + phosphoenolpyruvate + H+ → ATP + pyruvate in the system. pyruvate kinase (EC 2.7.1.40), encoded by PP_1362 or PP_4301.
- ATP + hydrogencarbonate + pyruvate → ADP + oxaloacetate + H+ + phosphate in the system. pyruvate carboxylase (EC 6.4.1.1), encoded by PP_5346 or PP_5347.

Genes: PP_4715, PP_0100, PP_5346, PP_5347, PP_5056, PP_1505, PP_1808, PP_4701, PP_1612, PP_1362, PP_4301